Pyrimidine metabolism in an organism or community that the file does not name
Subsystem of SRR9205747.asm1 (Gibbons-Lab/2021_microbiome_course_data), a genome-scale metabolic model of an organism or community that the file does not name. It holds 21 reactions and 8 genes.
The model file names no subsystems; reactions are grouped by the subsystem or pathway that their identifiers have in BiGG, VMH, KEGG or MetaCyc, so a group may be only a fragment of its pathway.

- DATP + Uridine -> DADP + H+ + UMP in the cytosol. DATP:uridine 5'-phosphotransferase (EC 2.7.1.48), encoded by k141_89_62. KEGG R01549; MetaNetX MNXR97177.
- DCMP + H2O + H+ -> DUMP + Ammonium in the cytosol. DCMP deaminase (EC 3.5.4.12), encoded by k141_10_45 or k141_13_38. Rhea 22924, 22925; KEGG R01663; MetaNetX MNXR97185.
- DGTP + Uridine -> DGDP + H+ + UMP in the cytosol. DGTP:uridine 5'-phosphotransferase (EC 2.7.1.48), encoded by k141_89_62. KEGG R01880; MetaNetX MNXR97351.
- 5,6-dihydrouracil + H2O -> N-Carbamoyl-beta-alanine + H+ in the cytosol. Dihydropyrimidinase (EC 3.5.2.2), encoded by k141_98_4. Rhea 16121, 16122; KEGG R02269; MetaNetX MNXR97432.
- N-Carbamoyl-beta-alanine + H2O + 2 H+ -> Beta-Alanine + CO2 + Ammonium in the cytosol. Beta-ureidopropionase (EC 3.5.1.6), encoded by k141_0_26. Rhea 11184, 11185; KEGG R00905; MetaNetX MNXR96347.
- DTTP + Uridine -> DTDP + H+ + UMP in the cytosol. DTTP:uridine 5'-phosphotransferase (EC 2.7.1.48), encoded by k141_89_62. KEGG R02097; MetaNetX MNXR97811.
- Cytosine + Alpha-D-Ribose 1-phosphate <-> Cytidine + Phosphate in the cytosol. Pyrimidine-nucleoside phosphorylase (cytosine) (EC 2.4.2.2), no gene assigned. KEGG R02296; MetaNetX MNXR103376.
- Cytidine + DATP -> CMP + DADP + H+ in the cytosol. DATP:cytidine 5'-phosphotransferase (EC 2.7.1.48), encoded by k141_89_62. KEGG R01548; MetaNetX MNXR97172.
- Cytidine + DCTP -> CMP + DCDP + H+ in the cytosol. DCTP:cytidine 5'-phosphotransferase (EC 2.7.1.48), encoded by k141_89_62. KEGG R02371; MetaNetX MNXR97200.
- Cytidine + DGTP -> CMP + DGDP + H+ in the cytosol. DGTP:cytidine 5'-phosphotransferase (EC 2.7.1.48), encoded by k141_89_62. KEGG R02091; MetaNetX MNXR97326.
- Cytidine + DTTP -> CMP + DTDP + H+ in the cytosol. DTTP:cytidine 5'-phosphotransferase (EC 2.7.1.48), encoded by k141_89_62. KEGG R02096; MetaNetX MNXR97808.
- Cytidine + DUTP <-> CMP + DUDP + H+ in the cytosol. DUTP:cytidine 5'-phosphotransferase (EC 2.7.1.48), encoded by k141_89_62. KEGG R02372; MetaNetX MNXR97821.
- Cytidine + ITP -> CMP + H+ + IDP in the cytosol. ITP:cytidine 5'-phosphotransferase (EC 2.7.1.48), encoded by k141_89_62 or k141_98_56. KEGG R00962; MetaNetX MNXR100885.
- H+ + IDP + Phosphoenolpyruvate -> ITP + Pyruvate in the cytosol. Pyruvate kinase(5) (EC 2.7.1.40), encoded by k141_17_205. KEGG R00724; MetaNetX MNXR103374.
- ITP + Uridine -> H+ + IDP + UMP in the cytosol. Uridine kinase (ITP:Uridine) (EC 2.7.1.48), encoded by k141_89_62 or k141_98_56. KEGG R00970; MetaNetX MNXR105164.
- Cytidine + UTP -> CMP + H+ + UDP in the cytosol. UTP:cytidine 5'-phosphotransferase (EC 2.7.1.48), encoded by k141_89_62. KEGG R00516; MetaNetX MNXR105173.
- CTP + Reduced FMN -> DCTP + FMN C17H19N4O9P + H2O in the cytosol. RNTR3_2, encoded by k141_25_28.
- DCTP + Uridine -> DCDP + H+ + UMP in the cytosol. DCTP:uridine 5'-phosphotransferase (EC 2.7.1.48), encoded by k141_89_62. KEGG R02327; MetaNetX MNXR97206.
- Reduced FMN + UTP -> DUTP + FMN C17H19N4O9P + H2O in the cytosol. RNTR4_2, encoded by k141_25_28.
- DUTP + Uridine -> DUDP + H+ + UMP in the cytosol. DUTP:uridine 5'-phosphotransferase (EC 2.7.1.48), encoded by k141_89_62. KEGG R02332; MetaNetX MNXR97823.
- Uridine + UTP -> H+ + UDP + UMP in the cytosol. UTP:uridine 5'-phosphotransferase (EC 2.7.1.48), encoded by k141_89_62. KEGG R00967; MetaNetX MNXR105177.

Genes: k141_0_26, k141_89_62, k141_10_45, k141_13_38, k141_98_4, k141_98_56, k141_17_205, k141_25_28